Pathway: Biosynthesis of secondary metabolites - Acidaminococcus intestini (part 2 of 2)
KEGG pathway ain01110
Organism: Acidaminococcus intestini (Prokaryotes > Bacteria > other Bacillota > Acidaminococcus)
Genes are placed on KEGG's reference pathway by orthology. The organism may not use every step.

## Further reactions
Indoleglycerol phosphate <=> Indole. Indoleglycerol phosphate <=> Indole + D-Glyceraldehyde 3-phosphate (R02340, EC 4.2.1.20). Catalysed by tryptophan synthase alpha chain: trpA; tryptophan synthase beta chain: trpB.
L-Methionine <=> S-Adenosyl-L-methionine. Orthophosphate + Diphosphate + S-Adenosyl-L-methionine <=> ATP + L-Methionine + H2O (R00177, EC 2.5.1.6). Catalysed by S-adenosylmethionine synthetase: metK (Acin_0346).
L-Arogenate <=> L-Phenylalanine. L-Arogenate <=> L-Phenylalanine + H2O + CO2 (R00691, EC 4.2.1.51). Catalysed by chorismate mutase / prephenate dehydratase: pheA.
trans,trans-Farnesyl diphosphate <=> di-trans,poly-cis-Undecaprenyl diphosphate. trans,trans-Farnesyl diphosphate + 8 Isopentenyl diphosphate <=> di-trans,poly-cis-Undecaprenyl diphosphate + 8 Diphosphate (R06447, EC 2.5.1.31). Catalysed by undecaprenyl diphosphate synthase: uppS (Acin_1610).
Acyl-carrier protein + Malonyl-CoA <=> Malonyl-[acyl-carrier protein]. Malonyl-CoA + Acyl-carrier protein <=> CoA + Malonyl-[acyl-carrier protein] (R01626, EC 2.3.1.39). Catalysed by [acyl-carrier-protein] S-malonyltransferase: fabD (Acin_1623).
Acetaldehyde <=> Acetate. Acetaldehyde + NAD+ + H2O <=> Acetate + NADH + H+ (R00710, EC 1.2.1.3). Catalysed by aldehyde dehydrogenase (NAD+): Acin_0724, Acin_2364.
Malonyl-CoA <=> Dodecanoyl-[acyl-carrier protein]. Malonyl-CoA + Acetyl-CoA <=> Dodecanoyl-[acyl-carrier protein] (R11671). Catalysed by 3-oxoacyl-[acyl-carrier protein] reductase: fabG (Acin_1622); [acyl-carrier-protein] S-malonyltransferase: fabD.
L-Aspartate <=> Oxaloacetate. L-Aspartate + 2-Oxoglutarate <=> Oxaloacetate + L-Glutamate (R00355, EC 2.6.1.1). Catalysed by aspartate aminotransferase: Acin_0414; aspartate aminotransferase: yhdR.
Oxaloacetate <=> Phosphoenolpyruvate. ATP + Oxaloacetate <=> ADP + Phosphoenolpyruvate + CO2 (R00341, EC 4.1.1.49). Catalysed by phosphoenolpyruvate carboxykinase (ATP): pckA (Acin_0475).
Pyruvate <=> Phosphoenolpyruvate. ATP + Pyruvate + H2O <=> AMP + Phosphoenolpyruvate + Orthophosphate (R00199, EC 2.7.9.2). Catalysed by pyruvate, water dikinase: ppsA (Acin_2168).
Pyruvate <=> Phosphoenolpyruvate. ATP + Pyruvate <=> ADP + Phosphoenolpyruvate (R00200, EC 2.7.1.40). Catalysed by pyruvate kinase: pyk (Acin_1656).
Pyruvate <=> Acetyl-CoA. 2 Reduced ferredoxin + Acetyl-CoA + CO2 + 2 H+ <=> 2 Oxidized ferredoxin + Pyruvate + CoA (R01196, EC 1.2.7.1, 1.2.7.11). Catalysed by 2-oxoglutarate/2-oxoacid ferredoxin oxidoreductase subunit alpha: korA (Acin_0621), korA (Acin_1568); 2-oxoglutarate/2-oxoacid ferredoxin oxidoreductase subunit beta: korB (Acin_0622), korB (Acin_1567); pyruvate-ferredoxin/flavodoxin oxidoreductase: Acin_0057, Acin_1089, Acin_2032, Acin_2290.
(S)-4-Hydroxymandelate <=> 4-Hydroxyphenylglyoxylate. (S)-4-Hydroxymandelate + Oxygen <=> 4-Hydroxyphenylglyoxylate + Hydrogen peroxide (R06633, EC 1.1.3.46). Catalysed by 4-hydroxymandelate oxidase: Acin_0831.
L-Tyrosine <=> 3-(4-Hydroxyphenyl)pyruvate. L-Tyrosine + 2-Oxoglutarate <=> 3-(4-Hydroxyphenyl)pyruvate + L-Glutamate (R00734, EC 2.6.1.1, 2.6.1.9). Catalysed by aspartate aminotransferase: Acin_0414; histidinol-phosphate aminotransferase: hisC; aspartate aminotransferase: yhdR.
Dimethylallyl diphosphate <=> tRNA containing 6-isopentenyladenosine. Dimethylallyl diphosphate + tRNA adenine <=> Diphosphate + tRNA containing 6-isopentenyladenosine (R01122, EC 2.5.1.75). Catalysed by tRNA dimethylallyltransferase: miaA (Acin_0937).
Dimethylallyl diphosphate <=> 1-Hydroxy-2-methyl-2-butenyl 4-diphosphate. Dimethylallyl diphosphate + 2 Oxidized ferredoxin + H2O <=> 1-Hydroxy-2-methyl-2-butenyl 4-diphosphate + 2 Reduced ferredoxin + 2 H+ (R08210, EC 1.17.7.4). Catalysed by 4-hydroxy-3-methylbut-2-en-1-yl diphosphate reductase: rpsA.
2-Oxoglutarate <=> Succinyl-CoA. 2 Reduced ferredoxin + Succinyl-CoA + CO2 + 2 H+ <=> 2 Oxidized ferredoxin + 2-Oxoglutarate + CoA (R01197, EC 1.2.7.11, 1.2.7.3). Catalysed by 2-oxoglutarate/2-oxoacid ferredoxin oxidoreductase subunit alpha: korA; 2-oxoglutarate/2-oxoacid ferredoxin oxidoreductase subunit beta: korB; 2-oxoglutarate ferredoxin oxidoreductase subunit delta: Acin_0620, korD (Acin_1569); 2-oxoglutarate ferredoxin oxidoreductase subunit gamma: korG (Acin_0623), korG (Acin_1566).
L-Glutamate <=> 2-Oxoglutarate. 2 L-Glutamate + NADP+ <=> L-Glutamine + 2-Oxoglutarate + NADPH + H+ (R00114, EC 1.4.1.13). Catalysed by glutamate synthase (NADPH) small chain: gltD (Acin_2036).
L-Glutamate <=> L-Glutamyl 5-phosphate. ATP + L-Glutamate <=> ADP + L-Glutamyl 5-phosphate (R00239, EC 2.7.2.11). Catalysed by glutamate 5-kinase: proB (Acin_0260).
N-Acetyl-L-glutamate <=> N-Acetyl-L-glutamate 5-phosphate. ATP + N-Acetyl-L-glutamate <=> ADP + N-Acetyl-L-glutamate 5-phosphate (R02649, EC 2.7.2.8). Catalysed by acetylglutamate kinase: argB (Acin_2078).
3-Phospho-D-glycerate <=> 3-Phospho-D-glyceroyl phosphate. ATP + 3-Phospho-D-glycerate <=> ADP + 3-Phospho-D-glyceroyl phosphate (R01512, EC 2.7.2.3). Catalysed by phosphoglycerate kinase: pgk (Acin_1482).
3-Phospho-D-glycerate <=> 3-Phosphonooxypyruvate. 3-Phospho-D-glycerate + NAD+ <=> 3-Phosphonooxypyruvate + NADH + H+ (R01513, EC 1.1.1.95). Catalysed by D-3-phosphoglycerate dehydrogenase / 2-oxoglutarate reductase: serA (Acin_1570), serA (Acin_2394).
L-Serine <=> Pyruvate. L-Serine <=> Pyruvate + Ammonia (R00220, EC 4.3.1.17, 4.3.1.19). Catalysed by L-serine dehydratase: sdaA (Acin_0543), sdaA (Acin_0544); threonine dehydratase: ilvA (Acin_0539).
L-Serine <=> O-Phospho-L-serine. O-Phospho-L-serine + H2O <=> L-Serine + Orthophosphate (R00582, EC 3.1.3.3). Catalysed by phosphoserine phosphatase: gpm (Acin_1190).
O-Phospho-L-serine <=> 3-Phosphonooxypyruvate. O-Phospho-L-serine + 2-Oxoglutarate <=> 3-Phosphonooxypyruvate + L-Glutamate (R04173, EC 2.6.1.52). Catalysed by phosphoserine aminotransferase: serC (Acin_0249).
L-Cystathionine <=> L-Homocysteine. L-Cystathionine + H2O <=> L-Homocysteine + Ammonia + Pyruvate (R01286, EC 4.4.1.13). Catalysed by cysteine-S-conjugate beta-lyase: Acin_1544, Acin_2049.
L-Homocysteine <=> L-Methionine. 5-Methyltetrahydrofolate + L-Homocysteine <=> Tetrahydrofolate + L-Methionine (R00946, EC 2.1.1.13). Catalysed by 5-methyltetrahydrofolate--homocysteine methyltransferase: metH (Acin_2232).
2-(2'-Methylthio)ethylmalic acid <=> 3-(2'-Methylthio)ethylmalic acid (R08620, EC 4.2.1.170). Catalysed by 3-isopropylmalate/(R)-2-methylmalate dehydratase large subunit: Acin_1090, leuC.
2-Oxo-5-methylthiopentanoic acid <=> Homomethionine. 2-Oxo-5-methylthiopentanoic acid + L-Amino acid <=> Homomethionine + 2-Oxo acid (R08622, EC 2.6.1.-). Catalysed by branched-chain amino acid aminotransferase: ilvE.
L-Homocysteine <=> L-Methionine. S-Methyl-L-methionine + L-Homocysteine <=> 2 L-Methionine (R11063, EC 2.1.1.10). Catalysed by homocysteine S-methyltransferase: mmuM (Acin_1415).
D-Glycerate <=> 2-Phospho-D-glycerate. D-Glycerate + ATP <=> 2-Phospho-D-glycerate + ADP (R08572, EC 2.7.1.165). Catalysed by glycerate 2-kinase: ttuD (Acin_0052).
2-Phospho-D-glycerate <=> Phosphoenolpyruvate. 2-Phospho-D-glycerate <=> Phosphoenolpyruvate + H2O (R00658, EC 4.2.1.11). Catalysed by enolase 1/2/3: eno (Acin_1480).
2-Phospho-D-glycerate <=> 3-Phospho-D-glycerate (R01518, EC 5.4.2.12). Catalysed by 2,3-bisphosphoglycerate-independent phosphoglycerate mutase: gpm (Acin_1481).
Ammonia <=> L-Glutamine. L-Glutamine + H2O <=> L-Glutamate + Ammonia (R00256, EC 3.5.1.2, 6.3.5.5). Catalysed by glutaminase: glsA (Acin_2391); carbamoyl-phosphate synthase large subunit: carB; carbamoyl-phosphate synthase small subunit: carA.
L-Proline <=> (S)-1-Pyrroline-5-carboxylate. L-Proline + NAD+ <=> (S)-1-Pyrroline-5-carboxylate + NADH + H+ (R01248, EC 1.5.1.2). Catalysed by pyrroline-5-carboxylate reductase: proC (Acin_0856).
L-Proline <=> (S)-1-Pyrroline-5-carboxylate. L-Proline + NADP+ <=> (S)-1-Pyrroline-5-carboxylate + NADPH + H+ (R01251, EC 1.5.1.2). Catalysed by pyrroline-5-carboxylate reductase: proC.
Links D-Glyceraldehyde and D-Glycerate. D-Glyceraldehyde + NAD+ + H2O <=> D-Glycerate + NADH + H+ (R01752, EC 1.2.1.3). Catalysed by aldehyde dehydrogenase (NAD+): Acin_0724, Acin_2364.
CDP-diacylglycerol <=> Phosphatidylserine. CDP-diacylglycerol + L-Serine <=> CMP + Phosphatidylserine (R01800, EC 2.7.8.8). Catalysed by CDP-diacylglycerol---serine O-phosphatidyltransferase: pssA (Acin_1157).
Phosphatidylserine <=> Phosphatidylethanolamine. Phosphatidylserine <=> Phosphatidylethanolamine + CO2 (R02055, EC 4.1.1.65). Catalysed by phosphatidylserine decarboxylase: psd (Acin_1158).
Phosphatidate <=> CDP-diacylglycerol. CTP + Phosphatidate <=> Diphosphate + CDP-diacylglycerol (R01799, EC 2.7.7.41). Catalysed by phosphatidate cytidylyltransferase: cdsA (Acin_1609).
Phosphatidate <=> 1-Acyl-sn-glycerol 3-phosphate. Phosphatidate + CoA <=> 1-Acyl-sn-glycerol 3-phosphate + Acyl-CoA (R02241, EC 2.3.1.51). Catalysed by 1-acyl-sn-glycerol-3-phosphate acyltransferase: plsC (Acin_1169).
L-Glutamate 5-semialdehyde <=> L-Glutamyl 5-phosphate. L-Glutamate 5-semialdehyde + Orthophosphate + NADP+ <=> L-Glutamyl 5-phosphate + NADPH + H+ (R03313, EC 1.2.1.41). Catalysed by glutamate-5-semialdehyde dehydrogenase: proA (Acin_0261).
N-Acetyl-L-glutamate 5-semialdehyde <=> N-Acetyl-L-glutamate 5-phosphate. N-Acetyl-L-glutamate 5-semialdehyde + Orthophosphate + NADP+ <=> N-Acetyl-L-glutamate 5-phosphate + NADPH + H+ (R03443, EC 1.2.1.38). Catalysed by N-acetyl-gamma-glutamyl-phosphate reductase: argC (Acin_1408).
L-Ornithine <=> Putrescine. L-Ornithine <=> Putrescine + CO2 (R00670, EC 4.1.1.17). Catalysed by ornithine decarboxylase: speC (Acin_0231).
sn-Glycerol 3-phosphate <=> Glycerone phosphate. sn-Glycerol 3-phosphate + NAD+ <=> Glycerone phosphate + NADH + H+ (R00842, EC 1.1.1.94). Catalysed by glycerol-3-phosphate dehydrogenase (NAD(P)+): gpsA (Acin_1164).
sn-Glycerol 3-phosphate <=> Glycerone phosphate. sn-Glycerol 3-phosphate + NADP+ <=> Glycerone phosphate + NADPH + H+ (R00844, EC 1.1.1.94). Catalysed by glycerol-3-phosphate dehydrogenase (NAD(P)+): gpsA.
sn-Glycerol 3-phosphate <=> Glycerone phosphate. sn-Glycerol 3-phosphate + FAD <=> Glycerone phosphate + FADH2 (R00848, EC 1.1.5.3). Catalysed by glycerol-3-phosphate dehydrogenase: glpA (Acin_2121).
sn-Glycerol 3-phosphate <=> 1-Acyl-sn-glycerol 3-phosphate. Acyl phosphate + sn-Glycerol 3-phosphate <=> 1-Acyl-sn-glycerol 3-phosphate + Orthophosphate (R12241, EC 2.3.1.275). Catalysed by acyl phosphate:glycerol-3-phosphate acyltransferase: plsY (Acin_1165).
D-Ribulose 5-phosphate <=> D-Xylulose 5-phosphate (R01529, EC 5.1.3.1). Catalysed by ribulose-phosphate 3-epimerase: rpe (Acin_0356).
D-Fructose 6-phosphate <=> D-Fructose 1,6-bisphosphate. ATP + D-Fructose 6-phosphate <=> ADP + D-Fructose 1,6-bisphosphate (R00756, EC 2.7.1.11). Catalysed by ATP-dependent phosphofructokinase / diphosphate-dependent phosphofructokinase: pfk (Acin_2217).
D-Fructose 1,6-bisphosphate <=> Glycerone phosphate + D-Glyceraldehyde 3-phosphate (R01068, EC 4.1.2.13). Catalysed by fructose-bisphosphate aldolase, class II: fbaA (Acin_1123).
D-Glyceraldehyde 3-phosphate <=> Glycerone phosphate (R01015, EC 5.3.1.1). Catalysed by triosephosphate isomerase (TIM): pgk.
D-Glyceraldehyde 3-phosphate <=> 3-Phospho-D-glyceroyl phosphate. D-Glyceraldehyde 3-phosphate + Orthophosphate + NAD+ <=> 3-Phospho-D-glyceroyl phosphate + NADH + H+ (R01061, EC 1.2.1.12). Catalysed by glyceraldehyde 3-phosphate dehydrogenase (phosphorylating): gapA (Acin_1483).
D-Glyceraldehyde 3-phosphate + D-Fructose 6-phosphate <=> D-Erythrose 4-phosphate + D-Xylulose 5-phosphate. D-Fructose 6-phosphate + D-Glyceraldehyde 3-phosphate <=> D-Erythrose 4-phosphate + D-Xylulose 5-phosphate (R01067, EC 2.2.1.1). Catalysed by transketolase: tktA (Acin_0390).
D-Glyceraldehyde 3-phosphate + Sedoheptulose 7-phosphate <=> D-Xylulose 5-phosphate + D-Ribose 5-phosphate. Sedoheptulose 7-phosphate + D-Glyceraldehyde 3-phosphate <=> D-Ribose 5-phosphate + D-Xylulose 5-phosphate (R01641, EC 2.2.1.1). Catalysed by transketolase: tktA.
D-Ribose 5-phosphate <=> 5-Phospho-alpha-D-ribose 1-diphosphate. ATP + D-Ribose 5-phosphate <=> AMP + 5-Phospho-alpha-D-ribose 1-diphosphate (R01049, EC 2.7.6.1). Catalysed by ribose-phosphate pyrophosphokinase: prsA (Acin_0541).
D-Ribose 5-phosphate <=> D-Ribulose 5-phosphate (R01056, EC 5.3.1.6). Catalysed by ribose 5-phosphate isomerase B: rpiB (Acin_0553).
D-Fructose 6-phosphate <=> D-Fructose 1,6-bisphosphate. D-Fructose 1,6-bisphosphate + H2O <=> D-Fructose 6-phosphate + Orthophosphate (R00762, EC 3.1.3.11). Catalysed by fructose-1,6-bisphosphatase II: glpX (Acin_0781).
D-Fructose 6-phosphate <=> D-Fructose 1,6-bisphosphate. Diphosphate + D-Fructose 6-phosphate <=> Orthophosphate + D-Fructose 1,6-bisphosphate (R00764, EC 2.7.1.90). Catalysed by ATP-dependent phosphofructokinase / diphosphate-dependent phosphofructokinase: pfk.
L-2-Aminoadipate <=> 2-Oxoadipate. L-2-Aminoadipate + 2-Oxoglutarate <=> 2-Oxoadipate + L-Glutamate (R01939, EC 2.6.1.39). Catalysed by 2-aminoadipate transaminase: Acin_2092.
Indole <=> L-Tryptophan. L-Serine + Indole <=> L-Tryptophan + H2O (R00674, EC 4.2.1.20). Catalysed by tryptophan synthase alpha chain: trpA; tryptophan synthase beta chain: trpB.
meso-2,6-Diaminoheptanedioate <=> L-2-Amino-6-oxoheptanedioate. meso-2,6-Diaminoheptanedioate + NADP+ + H2O <=> L-2-Amino-6-oxoheptanedioate + Ammonia + NADPH + H+ (R02755, EC 1.4.1.16). Catalysed by diaminopimelate dehydrogenase: Acin_0942.
L-Arginine <=> Agmatine. L-Arginine <=> Agmatine + CO2 (R00566, EC 4.1.1.19). Catalysed by arginine decarboxylase: ldcC (Acin_1029).
Agmatine <=> Putrescine. Agmatine + H2O <=> Putrescine + Urea (R01157, EC 3.5.3.11). Catalysed by agmatinase: speB (Acin_0243).
Prephenate <=> 3-(4-Hydroxyphenyl)pyruvate. Prephenate + NAD+ <=> 3-(4-Hydroxyphenyl)pyruvate + CO2 + NADH + H+ (R01728, EC 1.3.1.12). Catalysed by prephenate dehydrogenase: Acin_0025.
Isocitrate <=> 2-Oxoglutarate. Isocitrate + NAD+ <=> 2-Oxoglutarate + CO2 + NADH + H+ (R00709, EC 1.1.1.41). Catalysed by isocitrate dehydrogenase (NAD+): icd (Acin_1202).
Isocitrate <=> Oxalosuccinate. Isocitrate + NADP+ <=> Oxalosuccinate + NADPH + H+ (R01899, EC 1.1.1.42). Catalysed by isocitrate dehydrogenase: Acin_2087.
Oxalosuccinate <=> 2-Oxoglutarate. Oxalosuccinate <=> 2-Oxoglutarate + CO2 (R00268, EC 1.1.1.42). Catalysed by isocitrate dehydrogenase: Acin_2087.
(S)-Malate <=> Fumarate. (S)-Malate <=> Fumarate + H2O (R01082, EC 4.2.1.2). Catalysed by fumarate hydratase, class II: fumC (Acin_2402).
alpha-D-Glucose 6-phosphate <=> beta-D-Glucose 6-phosphate (R02739, EC 5.3.1.9). Catalysed by glucose-6-phosphate isomerase: pgi (Acin_2080).
D-Glucono-1,5-lactone 6-phosphate <=> 6-Phospho-D-gluconate. D-Glucono-1,5-lactone 6-phosphate + H2O <=> 6-Phospho-D-gluconate (R02035, EC 3.1.1.31). Catalysed by 6-phosphogluconolactonase: pgl (Acin_0173), pgl (Acin_0597).
alpha-D-Glucose 6-phosphate <=> beta-D-Fructose 6-phosphate (R02740, EC 5.3.1.9). Catalysed by glucose-6-phosphate isomerase: pgi.
alpha-D-Glucose 6-phosphate <=> D-Fructose 6-phosphate (R13199, EC 5.3.1.9). Catalysed by glucose-6-phosphate isomerase: pgi.
D-Glucose 6-phosphate <=> D-Fructose 6-phosphate (R00771, EC 5.3.1.9). Catalysed by glucose-6-phosphate isomerase: pgi.
L-Homoserine <=> O-Succinyl-L-homoserine. Succinyl-CoA + L-Homoserine <=> CoA + O-Succinyl-L-homoserine (R01777, EC 2.3.1.46). Catalysed by homoserine O-succinyltransferase/O-acetyltransferase: metA (Acin_1815).
O-Succinyl-L-homoserine <=> Succinate + L-Cystathionine. O-Succinyl-L-homoserine + L-Cysteine <=> L-Cystathionine + Succinate (R03260, EC 2.5.1.48). Catalysed by cystathionine gamma-synthase: metB (Acin_2152).
L-Threonine <=> Glycine. L-Threonine <=> Glycine + Acetaldehyde (R00751, EC 4.1.2.48). Catalysed by threonine aldolase: ltaA (Acin_0600).
L-Threonine <=> 2-Oxobutanoate. L-Threonine <=> 2-Oxobutanoate + Ammonia (R00996, EC 4.3.1.19). Catalysed by threonine dehydratase: ilvA.
Penicillin <=> Penicilloic acid. Penicillin + H2O <=> Penicilloic acid (R06363, EC 3.5.2.6). Catalysed by beta-lactamase class A: ampC (Acin_1310).
Aminofructose 6-phosphate <=> Iminoerythrose 4-phosphate. Aminofructose 6-phosphate + D-Ribose 5-phosphate <=> Iminoerythrose 4-phosphate + Sedoheptulose 7-phosphate (R06590, EC 2.2.1.1). Catalysed by transketolase: tktA.
AMP <=> ADP. ATP + AMP <=> 2 ADP (R00127, EC 2.7.4.3). Catalysed by adenylate kinase: adk (Acin_2317).
IMP <=> 1-(5'-Phosphoribosyl)-5-formamido-4-imidazolecarboxamide. IMP + H2O <=> 1-(5'-Phosphoribosyl)-5-formamido-4-imidazolecarboxamide (R01127, EC 3.5.4.10). Catalysed by phosphoribosylaminoimidazolecarboxamide formyltransferase / IMP cyclohydrolase: Acin_0928.
IMP <=> Xanthosine 5'-phosphate. IMP + NAD+ + H2O <=> Xanthosine 5'-phosphate + NADH + H+ (R01130, EC 1.1.1.205). Catalysed by IMP dehydrogenase: guaB (Acin_1075).
Xanthosine 5'-phosphate <=> Xanthine. Xanthosine 5'-phosphate + Diphosphate <=> Xanthine + 5-Phospho-alpha-D-ribose 1-diphosphate (R02142, EC 2.4.2.22, 2.4.2.8). Catalysed by hypoxanthine phosphoribosyltransferase: hpt (Acin_0790); xanthine phosphoribosyltransferase: xpt (Acin_2461).
Xanthosine 5'-phosphate <=> Xanthosine. Xanthosine 5'-phosphate + H2O <=> Xanthosine + Orthophosphate (R02719, EC 3.1.3.5). Catalysed by 5'-nucleotidase: Acin_1489.
L-Asparagine <=> L-Aspartate. L-Asparagine + H2O <=> L-Aspartate + Ammonia (R00485, EC 3.5.1.1). Catalysed by L-asparaginase: ansA (Acin_2426).
(S)-Lactate <=> Pyruvate. (S)-Lactate + NAD+ <=> Pyruvate + NADH + H+ (R00703, EC 1.1.1.27). Catalysed by L-lactate dehydrogenase: ldh (Acin_0505), ldh (Acin_2417).
5-Phosphoribosylamine <=> 5-Phospho-alpha-D-ribose 1-diphosphate. 5-Phosphoribosylamine + Diphosphate + L-Glutamate <=> L-Glutamine + 5-Phospho-alpha-D-ribose 1-diphosphate + H2O (R01072, EC 2.4.2.14). Catalysed by amidophosphoribosyltransferase: purF (Acin_1070).
L-Leucine <=> 4-Methyl-2-oxopentanoate. L-Leucine + 2-Oxoglutarate <=> 4-Methyl-2-oxopentanoate + L-Glutamate (R01090, EC 2.6.1.42). Catalysed by branched-chain amino acid aminotransferase: ilvE.
Butanoyl-CoA <=> Crotonoyl-CoA. Butanoyl-CoA + FAD <=> FADH2 + Crotonoyl-CoA (R01175, EC 1.3.8.1). Catalysed by butyryl-CoA dehydrogenase: Acin_0720.
Apo-[acyl-carrier protein] <=> Acyl-carrier protein. CoA + Apo-[acyl-carrier protein] <=> Adenosine 3',5'-bisphosphate + Acyl-carrier protein (R01625, EC 2.7.8.7). Catalysed by holo-[acyl-carrier protein] synthase: acpS (Acin_0773).
N-Acetylornithine <=> N-Acetyl-L-glutamate 5-semialdehyde. N-Acetylornithine + 2-Oxoglutarate <=> N-Acetyl-L-glutamate 5-semialdehyde + L-Glutamate (R02283, EC 2.6.1.11). Catalysed by acetylornithine/N-succinyldiaminopimelate aminotransferase: argD (Acin_2077).
(S)-3-Hydroxybutanoyl-CoA <=> Crotonoyl-CoA. (S)-3-Hydroxybutanoyl-CoA <=> Crotonoyl-CoA + H2O (R03026, EC 4.2.1.150). Catalysed by short-chain-enoyl-CoA hydratase: crt (Acin_0722).
(S)-2-Methylbutanoyl-CoA <=> 2-Methylbut-2-enoyl-CoA. (S)-2-Methylbutanoyl-CoA + Acceptor <=> 2-Methylbut-2-enoyl-CoA + Reduced acceptor (R03172, EC 1.3.8.1). Catalysed by butyryl-CoA dehydrogenase: Acin_0720.
5-Phosphoribosylamine <=> 5'-Phosphoribosylglycinamide. ATP + 5-Phosphoribosylamine + Glycine <=> ADP + Orthophosphate + 5'-Phosphoribosylglycinamide (R04144, EC 6.3.4.13). Catalysed by phosphoribosylamine---glycine ligase: purD (Acin_1074).
5'-Phosphoribosylglycinamide <=> 5'-Phosphoribosyl-N-formylglycinamide. 10-Formyltetrahydrofolate + 5'-Phosphoribosylglycinamide <=> Tetrahydrofolate + 5'-Phosphoribosyl-N-formylglycinamide (R04325, EC 2.1.2.2). Catalysed by phosphoribosylglycinamide formyltransferase 1: purN (Acin_1072).
5'-Phosphoribosyl-N-formylglycinamide <=> 2-(Formamido)-N1-(5'-phosphoribosyl)acetamidine. ATP + 5'-Phosphoribosyl-N-formylglycinamide + L-Glutamine + H2O <=> ADP + Orthophosphate + 2-(Formamido)-N1-(5'-phosphoribosyl)acetamidine + L-Glutamate (R04463, EC 6.3.5.3). Catalysed by phosphoribosylformylglycinamidine synthase: purL (Acin_1187).
2-(Formamido)-N1-(5'-phosphoribosyl)acetamidine <=> Aminoimidazole ribotide. ATP + 2-(Formamido)-N1-(5'-phosphoribosyl)acetamidine <=> ADP + Orthophosphate + Aminoimidazole ribotide (R04208, EC 6.3.3.1). Catalysed by phosphoribosylformylglycinamidine cyclo-ligase: purM (Acin_1071).
5-Carboxyamino-1-(5-phospho-D-ribosyl)imidazole <=> 1-(5-Phospho-D-ribosyl)-5-amino-4-imidazolecarboxylate (R07405, EC 5.4.99.18). Catalysed by 5-(carboxyamino)imidazole ribonucleotide mutase: purE (Acin_1069).
1-(5-Phospho-D-ribosyl)-5-amino-4-imidazolecarboxylate <=> 1-(5'-Phosphoribosyl)-5-amino-4-(N-succinocarboxamide)-imidazole. ATP + 1-(5-Phospho-D-ribosyl)-5-amino-4-imidazolecarboxylate + L-Aspartate <=> ADP + Orthophosphate + 1-(5'-Phosphoribosyl)-5-amino-4-(N-succinocarboxamide)-imidazole (R04591, EC 6.3.2.6). Catalysed by phosphoribosylaminoimidazole-succinocarboxamide synthase: purC (Acin_0705).
1-(5'-Phosphoribosyl)-5-amino-4-(N-succinocarboxamide)-imidazole <=> 1-(5'-Phosphoribosyl)-5-amino-4-imidazolecarboxamide. 1-(5'-Phosphoribosyl)-5-amino-4-(N-succinocarboxamide)-imidazole <=> Fumarate + 1-(5'-Phosphoribosyl)-5-amino-4-imidazolecarboxamide (R04559, EC 4.3.2.2). Catalysed by adenylosuccinate lyase: purB (Acin_2411).
1-(5'-Phosphoribosyl)-5-amino-4-imidazolecarboxamide <=> 1-(5'-Phosphoribosyl)-5-formamido-4-imidazolecarboxamide. 10-Formyltetrahydrofolate + 1-(5'-Phosphoribosyl)-5-amino-4-imidazolecarboxamide <=> Tetrahydrofolate + 1-(5'-Phosphoribosyl)-5-formamido-4-imidazolecarboxamide (R04560, EC 2.1.2.3). Catalysed by phosphoribosylaminoimidazolecarboxamide formyltransferase / IMP cyclohydrolase: Acin_0928.
UDP-glucose <=> D-Glucose 1-phosphate. UTP + D-Glucose 1-phosphate <=> Diphosphate + UDP-glucose (R00289, EC 2.7.7.9). Catalysed by UTP--glucose-1-phosphate uridylyltransferase: galU (Acin_0485), galU (Acin_0988).

## Other genes on the map
plsX (Acin_1625): fatty acid/phospholipid synthesis protein plsX [K03621; EC 2.3.1.274]

## Modules complete in this genome
Lysine biosynthesis, DAP aminotransferase pathway, aspartate => lysine (M00527)
Valine/isoleucine biosynthesis, pyruvate => valine / 2-oxobutanoate => isoleucine (M00019)
Tryptophan biosynthesis, chorismate => tryptophan (M00023)
C10-C20 isoprenoid biosynthesis, bacteria (M00364)
Histidine biosynthesis, PRPP => histidine (M00026)
Threonine biosynthesis, aspartate => homoserine => threonine (M00018)
C5 isoprenoid biosynthesis, non-mevalonate pathway (M00096)
Leucine biosynthesis, 2-oxoisovalerate => 2-oxoisocaproate (M00432)
dTDP-L-Rha biosynthesis, Glc-1P => dTDP-L-Rha (M00793)
